De Novo Triacylglycerol Biosynthesis TG(i-24:0/i-22:0/19:0) (SMP0043271, PW044175)

Organism: Homo sapiens
Category: Metabolic

Summary:
A triglyceride (TG, triacylglycerol, TAG, or triacylglyceride) is an ester derived from glycerol and three fatty acids. Triglycerides are the main constituents of body fat in humans and other animals, as well as vegetable fat. They are also present in the blood to enable the bidirectional transference of adipose fat and blood glucose from the liver, and are a major component of human skin oils. (Wikipedia) De novo biosynthesis of triglycerides is also known as the phosphatidic acid pathway, and it is mainly associated with the liver and adipose tissue. All membrane-localized enzymes are coloured dark green in the image. First, dihydroxyacetone phosphate (or glycerone phosphate) from glycolysis is used by the cytosolic enzyme glycerol-3-phosphate dehydrogenase [NAD(+)] to synthesize sn-glycerol 3-phosphate. Second, the mitochondrial outer membrane enzyme glycerol-3-phosphate acyltransferase esterifies an acyl-group to the sn-1 position of sn-glycerol 3-phosphate to form 1-acyl-sn-glycerol 3-phosphate (lysophosphatidic acid or LPA). The next three steps are localized to the endoplasmic reticulum membrane. The enzyme 1-acyl-sn-glycerol-3-phosphate acyltransferase converts LPA into phosphatidic acid (1,2-diacyl-sn-glycerol 3-phosphate) by esterifying an acyl-group to the sn-2 position of the glycerol backbone. Next, magnesium-dependent phosphatidate phosphatase catalyzes the conversion of phosphatidic acid into diacylglycerol. Last, the enzyme diacylglycerol O-acyltransferase synthesizes triacylglycerol from diacylglycerol and a fatty acyl-CoA.

Reactions:
1. NADH + Dihydroxyacetone phosphate + Hydrogen Ion => NAD + Glycerol 3-phosphate; catalyst: Glycerol-3-phosphate dehydrogenase [NAD(+)], cytoplasmic (GPD1)
2. Isotetracosanoyl-CoA + Glycerol 3-phosphate => Coenzyme A + LPA(i-24:0/0:0); catalyst: Glycerol-3-phosphate acyltransferase 1, mitochondrial (GPAM)
3. LPA(i-24:0/0:0) + Isodocosanoyl-CoA => Coenzyme A + PA(i-24:0/i-22:0); catalyst: 1-acyl-sn-glycerol-3-phosphate acyltransferase alpha (AGPAT1)
4. PA(i-24:0/i-22:0) + Water => DG(i-24:0/i-22:0/0:0) + Phosphate; catalyst: Phosphatidate phosphatase LPIN1 (LPIN1)
5. Nonadecanoyl-CoA + DG(i-24:0/i-22:0/0:0) => Coenzyme A + TG(i-24:0/i-22:0/19:0); catalyst: Diacylglycerol O-acyltransferase 1 (DGAT1)

Linked pathways:
Glycolysis via Dihydroxyacetone phosphate

Proteins:
Glycerol-3-phosphate acyltransferase 1, mitochondrial (GPAM, Q9HCL2); Glycerol-3-phosphate dehydrogenase [NAD(+)], cytoplasmic (GPD1, P21695); 1-acyl-sn-glycerol-3-phosphate acyltransferase alpha (AGPAT1, Q99943); Diacylglycerol O-acyltransferase 1 (DGAT1, O75907); Phosphatidate phosphatase LPIN1 (LPIN1, Q14693)

Metabolites:
Coenzyme A; DG(i-24:0/i-22:0/0:0); Dihydroxyacetone phosphate; Glycerol 3-phosphate; Hydrogen Ion; Isodocosanoyl-CoA; Isotetracosanoyl-CoA; LPA(i-24:0/0:0); NAD; NADH; Nonadecanoyl-CoA; PA(i-24:0/i-22:0); Phosphate; TG(i-24:0/i-22:0/19:0); Water

References:
PMID 18238778, PMID 21873652, PMID 16214399, PMID 8944226, PMID 24549054, PMID 7772607, PMID 14702039, PMID 17974005